One subsystem of MALME_3M (SysBioChalmers/EnzymeConstrained_humanModels), a genome-scale metabolic model of Homo sapiens: 21 reactions and 28 genes.

1. HMR_0001, EC 3.1.1.34, 3.1.1.23
   chylomicron → chylomicron remnant + 77243 TAG-chylomicron pool  (extracellular)
   Genes: MGLL or ABHD12 or SDC1 or HSPG2 or ABHD6 or LPL or GPIHBP1
   Evidence: PMID 3942763, 1279089, 5057882, 8728311, 16200213

2. Lipoprotein Lipase, EC 3.1.1.34
   H2O + TAG-chylomicron pool → 1,2-diacylglycerol-chylomicron pool + fatty acid-chylomicron pool  (extracellular)
   Genes: LPL

3. Triacylglycerol Lipase, EC 3.1.1.3
   1,2-diacylglycerol-chylomicron pool + H2O → 1-acylglycerol-chylomicron pool + fatty acid-chylomicron pool  (extracellular)
   Genes: PNPLA4 or LIPE or PNPLA3 or LIPG or DAGLA or DAGLB or CEL or PNPLA2 or PNLIPRP2

4. HMR_0005, EC 3.1.1.23
   1-acylglycerol-chylomicron pool + H2O → fatty acid-LD-TG1 pool + glycerol  (cytosol)
   Genes: MGLL or ABHD12 or ABHD6

5. HMR_0449, EC 1.1.5.3
   FAD + sn-glycerol-3-phosphate → DHAP + FADH2  (mitochondria)
   Genes: GPD2
   Evidence: PMID 7821823, 8687421, 8163052

6. HMR_0668, EC 3.1.1.3
   1,2-diacylglycerol-LD-PI pool + H2O → 1-acylglycerol-LD-PI pool + fatty acid-LD-PI pool  (cytosol)
   Genes: PNPLA4 or LIPE or PNPLA3 or LIPG or DAGLA or DAGLB or CEL or PNPLA2 or PNLIPRP2
   Evidence: PMID 11812220, 15224187

7. HMR_0683, EC 3.1.1.23
   1-acylglycerol-LD-PI pool + H2O → fatty acid-LD-PI pool + glycerol  (cytosol)
   Genes: MGLL or ABHD12 or ABHD6
   Evidence: PMID 15272052, 8526865, 889853, 9341166

8. HMR_0669, EC 3.1.1.3
   1,2-diacylglycerol-LD-PC pool + H2O → 1-acylglycerol-LD-PC pool + fatty acid-LD-PC pool  (cytosol)
   Genes: PNPLA4 or LIPE or PNPLA3 or LIPG or DAGLA or DAGLB or CEL or PNPLA2 or PNLIPRP2
   Evidence: PMID 11812220, 15224187

9. HMR_0680, EC 3.1.1.23
   1-acylglycerol-LD-PC pool + H2O → fatty acid-LD-PC pool + glycerol  (cytosol)
   Genes: MGLL or ABHD12 or ABHD6
   Evidence: PMID 15272052, 8526865, 889853, 9341166

10. HMR_0670, EC 3.1.1.3
   1,2-diacylglycerol-LD-PE pool + H2O → 1-acylglycerol-LD-PE pool + fatty acid-LD-PE pool  (cytosol)
   Genes: PNPLA4 or LIPE or PNPLA3 or LIPG or DAGLA or DAGLB or CEL or PNPLA2 or PNLIPRP2
   Evidence: PMID 11812220, 15224187

11. HMR_0681, EC 3.1.1.23
   1-acylglycerol-LD-PE pool + H2O → fatty acid-LD-PE pool + glycerol  (cytosol)
   Genes: MGLL or ABHD12 or ABHD6
   Evidence: PMID 15272052, 8526865, 889853, 9341166

12. HMR_0671, EC 3.1.1.3
   1,2-diacylglycerol-LD-PS pool + H2O → 1-acylglycerol-LD-PS pool + fatty acid-LD-PS pool  (cytosol)
   Genes: PNPLA4 or LIPE or PNPLA3 or LIPG or DAGLA or DAGLB or CEL or PNPLA2 or PNLIPRP2
   Evidence: PMID 11812220, 15224187

13. HMR_0682, EC 3.1.1.23
   1-acylglycerol-LD-PS pool + H2O → fatty acid-LD-PS pool + glycerol  (cytosol)
   Genes: MGLL or ABHD12 or ABHD6
   Evidence: PMID 15272052, 8526865, 889853, 9341166

14. Triacylglycerol Lipase, EC 3.1.1.3
   1,2-diacylglycerol-LD-SM pool + H2O → 1-acylglycerol-LD-SM pool + fatty acid-LD-SM pool  (cytosol)
   Genes: PNPLA4 or LIPE or PNPLA3 or LIPG or DAGLA or DAGLB or CEL or PNPLA2 or PNLIPRP2
   Evidence: PMID 11812220, 15224187

15. HMR_0684, EC 3.1.1.23
   1-acylglycerol-LD-SM pool + H2O → fatty acid-LD-SM pool + glycerol  (cytosol)
   Genes: MGLL or ABHD12 or ABHD6
   Evidence: PMID 15272052, 8526865, 889853, 9341166

16. HMR_7588, EC 2.3.1.42
   acyl-CoA-LD-TG2 pool + DHAP → acylglycerone-phosphate + CoA  (cytosol)
   Genes: GNPAT

17. HMR_0604, EC 2.7.1.107
   1,2-diacylglycerol-LD-TAG pool + ATP → ADP + H+ + phosphatidate-LD-TAG pool  (cytosol)
   Genes: DGKG or DGKA or DGKD or DGKQ or DGKZ or DGKE or DGKI or DGKK

18. HMR_0605, EC 2.3.1.20, 2.3.1.22
   1,2-diacylglycerol-LD-TAG pool + acyl-CoA-LD-TG3 pool → CoA + TAG-LD pool  (cytosol)
   Genes: DGAT2 or DGAT1
   Evidence: PMID 9789033

19. HMR_0665, EC 3.1.1.3
   H2O + TAG-LD pool → 1,2-diacylglycerol-LD-TAG pool + fatty acid-LD-TG3 pool  (cytosol)
   Genes: PNPLA4 or LIPE or PNPLA3 or LIPG or DAGLA or DAGLB or CEL or PNPLA2 or PNLIPRP2
   Evidence: PMID 11812220, 15224187

20. HMR_0667, EC 3.1.1.3
   1,2-diacylglycerol-LD-TAG pool + H2O → 1-acylglycerol-LD-TG1 pool + fatty acid-LD-TG2 pool  (cytosol)
   Genes: PNPLA4 or LIPE or PNPLA3 or LIPG or DAGLA or DAGLB or CEL or PNPLA2 or PNLIPRP2
   Evidence: PMID 11812220, 15224187

21. HMR_0679, EC 3.1.1.23
   1-acylglycerol-LD-TG1 pool + H2O → fatty acid-LD-TG1 pool + glycerol  (cytosol)
   Genes: MGLL or ABHD12 or ABHD6
   Evidence: PMID 15272052, 8526865, 889853, 9341166

Subsystem: Acylglycerides metabolism